A KEGG organism pathway
Organism: Deinococcus taeanensis (Prokaryotes > Bacteria > Deinococcota > Deinococcus) (part 1 of 8)
The steps and any description are KEGG's general ones. This genome's genes are matched to them by orthology.

## Reaction sequence 1
Step 1: Acetyl-[acyl-carrier protein] + Malonyl-[acyl-carrier protein] <=> Acetoacetyl-[acp]. Acetyl-[acyl-carrier protein] + Malonyl-[acyl-carrier protein] <=> Acetoacetyl-[acp] + CO2 + Acyl-carrier protein (R04355, EC 2.3.1.179). Catalysed by 3-oxoacyl-[acyl-carrier-protein] synthase II: fabF (LAJ19_10650).
Step 2: Acetoacetyl-[acp] <=> (3R)-3-Hydroxybutanoyl-[acyl-carrier protein]. (3R)-3-Hydroxybutanoyl-[acyl-carrier protein] + NADP+ <=> Acetoacetyl-[acp] + NADPH + H+ (R04533, EC 1.1.1.100). Catalysed by 3-oxoacyl-[acyl-carrier protein] reductase: tmpR (LAJ19_01585), LAJ19_09975, fabG (LAJ19_10660), LAJ19_14075, LAJ19_14365, LAJ19_17250.
Step 3: (3R)-3-Hydroxybutanoyl-[acyl-carrier protein] <=> But-2-enoyl-[acyl-carrier protein]. (3R)-3-Hydroxybutanoyl-[acyl-carrier protein] <=> But-2-enoyl-[acyl-carrier protein] + H2O (R04428, EC 4.2.1.59). Catalysed by 3-hydroxyacyl-[acyl-carrier-protein] dehydratase: fabZ (LAJ19_05795).
Step 4: But-2-enoyl-[acyl-carrier protein] <=> Butyryl-[acp]. Butyryl-[acp] + NAD+ <=> But-2-enoyl-[acyl-carrier protein] + NADH + H+ (R04429, EC 1.3.1.9). Catalysed by enoyl-[acyl-carrier protein] reductase I: LAJ19_13770. Alternatively: Butyryl-[acp] + NADP+ <=> But-2-enoyl-[acyl-carrier protein] + NADPH + H+ (R04430, EC 1.3.1.10). Catalysed by enoyl-[acyl-carrier protein] reductase I: LAJ19_13770.
Step 5: Butyryl-[acp] + Malonyl-[acyl-carrier protein] <=> 3-Oxohexanoyl-[acp]. Butyryl-[acp] + Malonyl-[acyl-carrier protein] <=> 3-Oxohexanoyl-[acp] + CO2 + Acyl-carrier protein (R04952, EC 2.3.1.179). Catalysed by 3-oxoacyl-[acyl-carrier-protein] synthase II: fabF.
Step 6: 3-Oxohexanoyl-[acp] <=> (3R)-3-Hydroxyhexanoyl-[acyl-carrier protein]. (3R)-3-Hydroxyhexanoyl-[acyl-carrier protein] + NADP+ <=> 3-Oxohexanoyl-[acp] + NADPH + H+ (R04953, EC 1.1.1.100). Catalysed by 3-oxoacyl-[acyl-carrier protein] reductase: tmpR, LAJ19_09975, fabG, LAJ19_14075, LAJ19_14365, LAJ19_17250.
Step 7: (3R)-3-Hydroxyhexanoyl-[acyl-carrier protein] <=> trans-Hex-2-enoyl-[acp]. (3R)-3-Hydroxyhexanoyl-[acyl-carrier protein] <=> trans-Hex-2-enoyl-[acp] + H2O (R04954, EC 4.2.1.59). Catalysed by 3-hydroxyacyl-[acyl-carrier-protein] dehydratase: fabZ.
Step 8: trans-Hex-2-enoyl-[acp] <=> Hexanoyl-[acp]. Hexanoyl-[acp] + NAD+ <=> trans-Hex-2-enoyl-[acp] + NADH + H+ (R04955, EC 1.3.1.9). Catalysed by enoyl-[acyl-carrier protein] reductase I: LAJ19_13770. Alternatively: Hexanoyl-[acp] + NADP+ <=> trans-Hex-2-enoyl-[acp] + NADPH + H+ (R04956, EC 1.3.1.10). Catalysed by enoyl-[acyl-carrier protein] reductase I: LAJ19_13770.
Step 9: Hexanoyl-[acp] + Malonyl-[acyl-carrier protein] <=> 3-Oxooctanoyl-[acp]. Hexanoyl-[acp] + Malonyl-[acyl-carrier protein] <=> 3-Oxooctanoyl-[acp] + CO2 + Acyl-carrier protein (R04957, EC 2.3.1.179). Catalysed by 3-oxoacyl-[acyl-carrier-protein] synthase II: fabF.
Step 10: 3-Oxooctanoyl-[acp] <=> (3R)-3-Hydroxyoctanoyl-[acyl-carrier protein]. (3R)-3-Hydroxyoctanoyl-[acyl-carrier protein] + NADP+ <=> 3-Oxooctanoyl-[acp] + NADPH + H+ (R04536, EC 1.1.1.100). Catalysed by 3-oxoacyl-[acyl-carrier protein] reductase: tmpR, LAJ19_09975, fabG, LAJ19_14075, LAJ19_14365, LAJ19_17250.
Step 11: (3R)-3-Hydroxyoctanoyl-[acyl-carrier protein] <=> trans-Oct-2-enoyl-[acp]. (3R)-3-Hydroxyoctanoyl-[acyl-carrier protein] <=> trans-Oct-2-enoyl-[acp] + H2O (R04537, EC 4.2.1.59). Catalysed by 3-hydroxyacyl-[acyl-carrier-protein] dehydratase: fabZ.
Step 12: trans-Oct-2-enoyl-[acp] <=> Octanoyl-[acp]. Octanoyl-[acp] + NAD+ <=> trans-Oct-2-enoyl-[acp] + NADH + H+ (R04958, EC 1.3.1.9). Catalysed by enoyl-[acyl-carrier protein] reductase I: LAJ19_13770. Alternatively: Octanoyl-[acp] + NADP+ <=> trans-Oct-2-enoyl-[acp] + NADPH + H+ (R04959, EC 1.3.1.10). Catalysed by enoyl-[acyl-carrier protein] reductase I: LAJ19_13770.
Step 13: Octanoyl-[acp] + Malonyl-[acyl-carrier protein] <=> 3-Oxodecanoyl-[acp]. Octanoyl-[acp] + Malonyl-[acyl-carrier protein] <=> 3-Oxodecanoyl-[acp] + CO2 + Acyl-carrier protein (R04960, EC 2.3.1.179). Catalysed by 3-oxoacyl-[acyl-carrier-protein] synthase II: fabF.
Step 14: 3-Oxodecanoyl-[acp] <=> (3R)-3-Hydroxydecanoyl-[acyl-carrier protein]. (3R)-3-Hydroxydecanoyl-[acyl-carrier protein] + NADP+ <=> 3-Oxodecanoyl-[acp] + NADPH (R04534, EC 1.1.1.100). Catalysed by 3-oxoacyl-[acyl-carrier protein] reductase: tmpR, LAJ19_09975, fabG, LAJ19_14075, LAJ19_14365, LAJ19_17250.
Step 15: (3R)-3-Hydroxydecanoyl-[acyl-carrier protein] <=> trans-Dec-2-enoyl-[acp]. (3R)-3-Hydroxydecanoyl-[acyl-carrier protein] <=> trans-Dec-2-enoyl-[acp] + H2O (R04535, EC 4.2.1.59). Catalysed by 3-hydroxyacyl-[acyl-carrier-protein] dehydratase: fabZ.
Step 16: trans-Dec-2-enoyl-[acp] <=> Decanoyl-[acp]. Decanoyl-[acp] + NAD+ <=> trans-Dec-2-enoyl-[acp] + NADH + H+ (R04961, EC 1.3.1.9). Catalysed by enoyl-[acyl-carrier protein] reductase I: LAJ19_13770. Alternatively: Decanoyl-[acp] + NADP+ <=> trans-Dec-2-enoyl-[acp] + NADPH + H+ (R04962, EC 1.3.1.10). Catalysed by enoyl-[acyl-carrier protein] reductase I: LAJ19_13770.
Step 17: Decanoyl-[acp] + Malonyl-[acyl-carrier protein] <=> 3-Oxododecanoyl-[acp]. Decanoyl-[acp] + Malonyl-[acyl-carrier protein] <=> 3-Oxododecanoyl-[acp] + CO2 + Acyl-carrier protein (R04963, EC 2.3.1.179). Catalysed by 3-oxoacyl-[acyl-carrier-protein] synthase II: fabF.
Step 18: 3-Oxododecanoyl-[acp] <=> (3R)-3-Hydroxydodecanoyl-[acyl-carrier protein]. (3R)-3-Hydroxydodecanoyl-[acyl-carrier protein] + NADP+ <=> 3-Oxododecanoyl-[acp] + NADPH + H+ (R04964, EC 1.1.1.100). Catalysed by 3-oxoacyl-[acyl-carrier protein] reductase: tmpR, LAJ19_09975, fabG, LAJ19_14075, LAJ19_14365, LAJ19_17250.
Step 19: (3R)-3-Hydroxydodecanoyl-[acyl-carrier protein] <=> trans-Dodec-2-enoyl-[acp]. (3R)-3-Hydroxydodecanoyl-[acyl-carrier protein] <=> trans-Dodec-2-enoyl-[acp] + H2O (R04965, EC 4.2.1.59). Catalysed by 3-hydroxyacyl-[acyl-carrier-protein] dehydratase: fabZ.
Step 20: trans-Dodec-2-enoyl-[acp] <=> Dodecanoyl-[acyl-carrier protein]. Dodecanoyl-[acyl-carrier protein] + NAD+ <=> trans-Dodec-2-enoyl-[acp] + NADH + H+ (R04724, EC 1.3.1.9). Catalysed by enoyl-[acyl-carrier protein] reductase I: LAJ19_13770. Alternatively: Dodecanoyl-[acyl-carrier protein] + NADP+ <=> trans-Dodec-2-enoyl-[acp] + NADPH + H+ (R04725, EC 1.3.1.10). Catalysed by enoyl-[acyl-carrier protein] reductase I: LAJ19_13770.
Step 21: Dodecanoyl-[acyl-carrier protein] + Malonyl-[acyl-carrier protein] <=> 3-Oxotetradecanoyl-[acp]. Dodecanoyl-[acyl-carrier protein] + Malonyl-[acyl-carrier protein] <=> 3-Oxotetradecanoyl-[acp] + CO2 + Acyl-carrier protein (R04726, EC 2.3.1.179). Catalysed by 3-oxoacyl-[acyl-carrier-protein] synthase II: fabF.
Step 22: 3-Oxotetradecanoyl-[acp] <=> (3R)-3-Hydroxytetradecanoyl-[acyl-carrier protein]. (3R)-3-Hydroxytetradecanoyl-[acyl-carrier protein] + NADP+ <=> 3-Oxotetradecanoyl-[acp] + NADPH + H+ (R04566, EC 1.1.1.100). Catalysed by 3-oxoacyl-[acyl-carrier protein] reductase: tmpR, LAJ19_09975, fabG, LAJ19_14075, LAJ19_14365, LAJ19_17250.
Step 23: (3R)-3-Hydroxytetradecanoyl-[acyl-carrier protein] <=> trans-Tetradec-2-enoyl-[acp]. (3R)-3-Hydroxytetradecanoyl-[acyl-carrier protein] <=> trans-Tetradec-2-enoyl-[acp] + H2O (R04568, EC 4.2.1.59). Catalysed by 3-hydroxyacyl-[acyl-carrier-protein] dehydratase: fabZ.
Step 24: trans-Tetradec-2-enoyl-[acp] <=> Tetradecanoyl-[acp]. Tetradecanoyl-[acp] + NAD+ <=> trans-Tetradec-2-enoyl-[acp] + NADH + H+ (R04966, EC 1.3.1.9). Catalysed by enoyl-[acyl-carrier protein] reductase I: LAJ19_13770. Alternatively: Tetradecanoyl-[acp] + NADP+ <=> trans-Tetradec-2-enoyl-[acp] + NADPH + H+ (R04967, EC 1.3.1.10). Catalysed by enoyl-[acyl-carrier protein] reductase I: LAJ19_13770.
Step 25: Tetradecanoyl-[acp] + Malonyl-[acyl-carrier protein] <=> 3-Oxohexadecanoyl-[acp]. Tetradecanoyl-[acp] + Malonyl-[acyl-carrier protein] <=> 3-Oxohexadecanoyl-[acp] + CO2 + Acyl-carrier protein (R04968, EC 2.3.1.179). Catalysed by 3-oxoacyl-[acyl-carrier-protein] synthase II: fabF.
Step 26: 3-Oxohexadecanoyl-[acp] <=> (3R)-3-Hydroxypalmitoyl-[acyl-carrier protein]. (3R)-3-Hydroxypalmitoyl-[acyl-carrier protein] + NADP+ <=> 3-Oxohexadecanoyl-[acp] + NADPH + H+ (R04543, EC 1.1.1.100). Catalysed by 3-oxoacyl-[acyl-carrier protein] reductase: tmpR, LAJ19_09975, fabG, LAJ19_14075, LAJ19_14365, LAJ19_17250.
Step 27: (3R)-3-Hydroxypalmitoyl-[acyl-carrier protein] <=> trans-Hexadec-2-enoyl-[acp]. (3R)-3-Hydroxypalmitoyl-[acyl-carrier protein] <=> trans-Hexadec-2-enoyl-[acp] + H2O (R04544, EC 4.2.1.59). Catalysed by 3-hydroxyacyl-[acyl-carrier-protein] dehydratase: fabZ.
Step 28: trans-Hexadec-2-enoyl-[acp] <=> Hexadecanoyl-[acp]. Hexadecanoyl-[acp] + NAD+ <=> trans-Hexadec-2-enoyl-[acp] + NADH + H+ (R04969, EC 1.3.1.9). Catalysed by enoyl-[acyl-carrier protein] reductase I: LAJ19_13770. Alternatively: Hexadecanoyl-[acp] + NADP+ <=> trans-Hexadec-2-enoyl-[acp] + NADPH + H+ (R04970, EC 1.3.1.10). Catalysed by enoyl-[acyl-carrier protein] reductase I: LAJ19_13770.

## Reaction sequence 2
Step 1: Acetyl-CoA + Oxaloacetate <=> Citrate. Citrate + CoA <=> Acetyl-CoA + H2O + Oxaloacetate (R00351, EC 2.3.3.1, 2.3.3.3, 2.3.3.5). Catalysed by citrate synthase: LAJ19_13510; 2-methylcitrate synthase: LAJ19_09630; citrate (Re)-synthase: LAJ19_13505.
Step 2: Citrate <=> Isocitrate. Citrate <=> cis-Aconitate + H2O (R01325, EC 4.2.1.3). Catalysed by aconitate hydratase A / 2-methylisocitrate dehydratase: acnA (LAJ19_03605). Then: Isocitrate <=> cis-Aconitate + H2O (R01900, EC 4.2.1.3). Catalysed by aconitate hydratase A / 2-methylisocitrate dehydratase: acnA. Alternatively: Citrate <=> Isocitrate (R01324, EC 4.2.1.3). Catalysed by aconitate hydratase A / 2-methylisocitrate dehydratase: acnA.
Step 3: Isocitrate <=> 2-Oxoglutarate. Isocitrate + NADP+ <=> Oxalosuccinate + NADPH + H+ (R01899, EC 1.1.1.42). Catalysed by isocitrate dehydrogenase: icd (LAJ19_06505). Then: Oxalosuccinate <=> 2-Oxoglutarate + CO2 (R00268, EC 1.1.1.42). Catalysed by isocitrate dehydrogenase: icd. Alternatively: Isocitrate + NADP+ <=> 2-Oxoglutarate + CO2 + NADPH + H+ (R00267, EC 1.1.1.42). Catalysed by isocitrate dehydrogenase: icd.
Step 4: 2-Oxoglutarate + Enzyme N6-(lipoyl)lysine => [Dihydrolipoyllysine-residue succinyltransferase] S-succinyldihydrolipoyllysine. 2-Oxoglutarate + Thiamin diphosphate <=> 3-Carboxy-1-hydroxypropyl-ThPP + CO2 (R00621, EC 1.2.4.2). Catalysed by 2-oxoglutarate dehydrogenase E1 component: LAJ19_11415. Then: 3-Carboxy-1-hydroxypropyl-ThPP + Enzyme N6-(lipoyl)lysine <=> [Dihydrolipoyllysine-residue succinyltransferase] S-succinyldihydrolipoyllysine + Thiamin diphosphate (R03316, EC 1.2.4.2). Catalysed by 2-oxoglutarate dehydrogenase E1 component: LAJ19_11415. Alternatively: 2-Oxoglutarate + Enzyme N6-(lipoyl)lysine <=> [Dihydrolipoyllysine-residue succinyltransferase] S-succinyldihydrolipoyllysine + CO2 (R01700, EC 1.2.4.2). Catalysed by 2-oxoglutarate dehydrogenase E1 component: LAJ19_11415.
Step 5: [Dihydrolipoyllysine-residue succinyltransferase] S-succinyldihydrolipoyllysine => Succinyl-CoA + Enzyme N6-(dihydrolipoyl)lysine. Succinyl-CoA + Enzyme N6-(dihydrolipoyl)lysine <=> CoA + [Dihydrolipoyllysine-residue succinyltransferase] S-succinyldihydrolipoyllysine (R02570, EC 2.3.1.61). Catalysed by 2-oxoglutarate dehydrogenase E2 component (dihydrolipoamide succinyltransferase): odhB (LAJ19_11420).
Step 6: Enzyme N6-(dihydrolipoyl)lysine <=> Enzyme N6-(lipoyl)lysine. Enzyme N6-(dihydrolipoyl)lysine + NAD+ <=> Enzyme N6-(lipoyl)lysine + NADH + H+ (R07618, EC 1.8.1.4). Catalysed by dihydrolipoyl dehydrogenase: lpdA (LAJ19_00385), lpdA (LAJ19_12105).
Step 7: Succinyl-CoA <=> Succinate. ATP + Succinate + CoA <=> ADP + Orthophosphate + Succinyl-CoA (R00405, EC 6.2.1.5). Catalysed by succinyl-CoA synthetase alpha subunit: sucD (LAJ19_06220); succinyl-CoA synthetase beta subunit: sucC (LAJ19_06225).
Step 8: Succinate <=> Fumarate. Quinone + Succinate <=> Hydroquinone + Fumarate (R02164, EC 1.3.5.1). Catalysed by succinate dehydrogenase flavoprotein subunit: sdhA (LAJ19_08525); succinate dehydrogenase iron-sulfur subunit: LAJ19_08530; succinate dehydrogenase cytochrome b subunit: sdhC (LAJ19_08515); succinate dehydrogenase membrane anchor subunit: LAJ19_08520.
Step 9: Fumarate <=> (S)-Malate. (S)-Malate <=> Fumarate + H2O (R01082, EC 4.2.1.2). Catalysed by fumarate hydratase, class II: fumC (LAJ19_13010).
Step 10: (S)-Malate <=> Oxaloacetate. (S)-Malate + NAD+ <=> Oxaloacetate + NADH + H+ (R00342, EC 1.1.1.37). Catalysed by malate dehydrogenase: LAJ19_10175.

## Reaction sequence 3
Step 1: Pyruvate <=> (S)-2-Acetolactate. (S)-2-Acetolactate + CO2 <=> 2 Pyruvate (R00226, EC 2.2.1.6). Catalysed by acetolactate synthase I/II/III large subunit: ilvB (LAJ19_05705); acetolactate synthase I/III small subunit: ilvN (LAJ19_05710).
Step 2: (S)-2-Acetolactate <=> 3-Hydroxy-3-methyl-2-oxobutanoic acid (R05071, EC 1.1.1.86). Catalysed by ketol-acid reductoisomerase: ilvC (LAJ19_05715).
Step 3: 3-Hydroxy-3-methyl-2-oxobutanoic acid => (R)-2,3-Dihydroxy-3-methylbutanoate. (R)-2,3-Dihydroxy-3-methylbutanoate + NADP+ <=> 3-Hydroxy-3-methyl-2-oxobutanoic acid + NADPH + H+ (R04440, EC 1.1.1.86). Catalysed by ketol-acid reductoisomerase: ilvC.
Alternative to steps 2-3: (S)-2-Acetolactate => (R)-2,3-Dihydroxy-3-methylbutanoate. (R)-2,3-Dihydroxy-3-methylbutanoate + NADP+ <=> (S)-2-Acetolactate + NADPH + H+ (R04439, EC 1.1.1.86). Catalysed by ketol-acid reductoisomerase: ilvC.
Step 4: (R)-2,3-Dihydroxy-3-methylbutanoate <=> 3-Methyl-2-oxobutanoic acid. (R)-2,3-Dihydroxy-3-methylbutanoate <=> 3-Methyl-2-oxobutanoic acid + H2O (R04441, EC 4.2.1.9). Catalysed by dihydroxy-acid dehydratase: ilvD (LAJ19_05230).
Step 5: 3-Methyl-2-oxobutanoic acid <=> L-Valine. L-Valine + 2-Oxoglutarate <=> 3-Methyl-2-oxobutanoic acid + L-Glutamate (R01214, EC 2.6.1.42). Catalysed by branched-chain amino acid aminotransferase: LAJ19_09530.
Step 6: New starting compound: 2-Oxobutanoate <=> (S)-2-Aceto-2-hydroxybutanoate. Pyruvate + 2-Oxobutanoate <=> (S)-2-Aceto-2-hydroxybutanoate + CO2 (R08648, EC 2.2.1.6). Catalysed by acetolactate synthase I/II/III large subunit: ilvB; acetolactate synthase I/III small subunit: ilvN.
Step 7: (S)-2-Aceto-2-hydroxybutanoate <=> (R)-3-Hydroxy-3-methyl-2-oxopentanoate (R05069, EC 1.1.1.86). Catalysed by ketol-acid reductoisomerase: ilvC.
Step 8: (R)-3-Hydroxy-3-methyl-2-oxopentanoate => (R)-2,3-Dihydroxy-3-methylpentanoate. (R)-2,3-Dihydroxy-3-methylpentanoate + NADP+ <=> (R)-3-Hydroxy-3-methyl-2-oxopentanoate + NADPH + H+ (R05068, EC 1.1.1.86). Catalysed by ketol-acid reductoisomerase: ilvC.
Step 9: (R)-2,3-Dihydroxy-3-methylpentanoate <=> (S)-3-Methyl-2-oxopentanoic acid. (R)-2,3-Dihydroxy-3-methylpentanoate <=> (S)-3-Methyl-2-oxopentanoic acid + H2O (R05070, EC 4.2.1.9). Catalysed by dihydroxy-acid dehydratase: ilvD.
Step 10: (S)-3-Methyl-2-oxopentanoic acid <=> L-Isoleucine. L-Isoleucine + 2-Oxoglutarate <=> (S)-3-Methyl-2-oxopentanoic acid + L-Glutamate (R02199, EC 2.6.1.42). Catalysed by branched-chain amino acid aminotransferase: LAJ19_09530.

## Reaction sequence 4
Step 1: 5-Phospho-alpha-D-ribose 1-diphosphate + L-Glutamine <=> 5-Phosphoribosylamine. 5-Phosphoribosylamine + Diphosphate + L-Glutamate <=> L-Glutamine + 5-Phospho-alpha-D-ribose 1-diphosphate + H2O (R01072, EC 2.4.2.14). Catalysed by amidophosphoribosyltransferase: purF (LAJ19_11375).
Step 2: 5-Phosphoribosylamine <=> 5'-Phosphoribosylglycinamide. ATP + 5-Phosphoribosylamine + Glycine <=> ADP + Orthophosphate + 5'-Phosphoribosylglycinamide (R04144, EC 6.3.4.13). Catalysed by phosphoribosylamine---glycine ligase: purD (LAJ19_06460).
Step 3: 5'-Phosphoribosylglycinamide <=> 5'-Phosphoribosyl-N-formylglycinamide. 10-Formyltetrahydrofolate + 5'-Phosphoribosylglycinamide <=> Tetrahydrofolate + 5'-Phosphoribosyl-N-formylglycinamide (R04325, EC 2.1.2.2). Catalysed by phosphoribosylglycinamide formyltransferase 1: LAJ19_04665.
Step 4: 5'-Phosphoribosyl-N-formylglycinamide <=> 2-(Formamido)-N1-(5'-phosphoribosyl)acetamidine. ATP + 5'-Phosphoribosyl-N-formylglycinamide + L-Glutamine + H2O <=> ADP + Orthophosphate + 2-(Formamido)-N1-(5'-phosphoribosyl)acetamidine + L-Glutamate (R04463, EC 6.3.5.3). Catalysed by phosphoribosylformylglycinamidine synthase subunit PurS: purS (LAJ19_11355); phosphoribosylformylglycinamidine synthase subunit PurQ / glutaminase: purQ (LAJ19_11360); phosphoribosylformylglycinamidine synthase subunit PurL: purL (LAJ19_11370).
Step 5: 2-(Formamido)-N1-(5'-phosphoribosyl)acetamidine <=> Aminoimidazole ribotide. ATP + 2-(Formamido)-N1-(5'-phosphoribosyl)acetamidine <=> ADP + Orthophosphate + Aminoimidazole ribotide (R04208, EC 6.3.3.1). Catalysed by phosphoribosylformylglycinamidine cyclo-ligase: purM (LAJ19_07450).
Step 6: Aminoimidazole ribotide <=> 5-Carboxyamino-1-(5-phospho-D-ribosyl)imidazole. ATP + Aminoimidazole ribotide + HCO3- <=> ADP + Orthophosphate + 5-Carboxyamino-1-(5-phospho-D-ribosyl)imidazole (R07404, EC 6.3.4.18). Catalysed by 5-(carboxyamino)imidazole ribonucleotide synthase: purK (LAJ19_10430).
Step 7: 5-Carboxyamino-1-(5-phospho-D-ribosyl)imidazole <=> 1-(5-Phospho-D-ribosyl)-5-amino-4-imidazolecarboxylate (R07405, EC 5.4.99.18). Catalysed by 5-(carboxyamino)imidazole ribonucleotide mutase: purE (LAJ19_10435).
Step 8: 1-(5-Phospho-D-ribosyl)-5-amino-4-imidazolecarboxylate <=> 1-(5'-Phosphoribosyl)-5-amino-4-(N-succinocarboxamide)-imidazole. ATP + 1-(5-Phospho-D-ribosyl)-5-amino-4-imidazolecarboxylate + L-Aspartate <=> ADP + Orthophosphate + 1-(5'-Phosphoribosyl)-5-amino-4-(N-succinocarboxamide)-imidazole (R04591, EC 6.3.2.6). Catalysed by phosphoribosylaminoimidazole-succinocarboxamide synthase: LAJ19_11350.
Step 9: 1-(5'-Phosphoribosyl)-5-amino-4-(N-succinocarboxamide)-imidazole <=> 1-(5'-Phosphoribosyl)-5-amino-4-imidazolecarboxamide. 1-(5'-Phosphoribosyl)-5-amino-4-(N-succinocarboxamide)-imidazole <=> Fumarate + 1-(5'-Phosphoribosyl)-5-amino-4-imidazolecarboxamide (R04559, EC 4.3.2.2). Catalysed by adenylosuccinate lyase: purB (LAJ19_05985).
Step 10: 1-(5'-Phosphoribosyl)-5-amino-4-imidazolecarboxamide <=> 1-(5'-Phosphoribosyl)-5-formamido-4-imidazolecarboxamide. 10-Formyltetrahydrofolate + 1-(5'-Phosphoribosyl)-5-amino-4-imidazolecarboxamide <=> Tetrahydrofolate + 1-(5'-Phosphoribosyl)-5-formamido-4-imidazolecarboxamide (R04560, EC 2.1.2.3). Catalysed by phosphoribosylaminoimidazolecarboxamide formyltransferase / IMP cyclohydrolase: purH (LAJ19_09065).
Step 11: 1-(5'-Phosphoribosyl)-5-formamido-4-imidazolecarboxamide <=> IMP. IMP + H2O <=> 1-(5'-Phosphoribosyl)-5-formamido-4-imidazolecarboxamide (R01127, EC 3.5.4.10). Catalysed by phosphoribosylaminoimidazolecarboxamide formyltransferase / IMP cyclohydrolase: purH.

## Reaction sequence 5
Step 1: alpha-D-Glucose <=> alpha-D-Glucose 6-phosphate. ATP + alpha-D-Glucose <=> ADP + alpha-D-Glucose 6-phosphate (R01786, EC 2.7.1.2). Catalysed by glucokinase: LAJ19_12550, LAJ19_13825, LAJ19_17645. Alternatively: Polyphosphate + alpha-D-Glucose <=> Polyphosphate + alpha-D-Glucose 6-phosphate (R02189, EC 2.7.1.63). Catalysed by polyphosphate glucokinase: LAJ19_04745.
Step 2: alpha-D-Glucose 6-phosphate <=> D-Fructose 6-phosphate (R13199, EC 5.3.1.9). Catalysed by glucose-6-phosphate isomerase: pgi (LAJ19_08900).
Step 3: D-Fructose 6-phosphate <=> D-Fructose 1,6-bisphosphate. ATP + D-Fructose 6-phosphate <=> ADP + D-Fructose 1,6-bisphosphate (R00756, EC 2.7.1.11). Catalysed by 6-phosphofructokinase 1: pfkA (LAJ19_04575).
Step 4: D-Fructose 1,6-bisphosphate <=> Glycerone phosphate + D-Glyceraldehyde 3-phosphate (R01068, EC 4.1.2.13). Catalysed by fructose-bisphosphate aldolase, class II: fba (LAJ19_11650), LAJ19_13875.
Step 5: Glycerone phosphate <=> D-Glyceraldehyde 3-phosphate. D-Glyceraldehyde 3-phosphate <=> Glycerone phosphate (R01015, EC 5.3.1.1). Catalysed by triosephosphate isomerase (TIM): tpiA (LAJ19_06080).
Step 6: D-Glyceraldehyde 3-phosphate <=> 3-Phospho-D-glyceroyl phosphate. D-Glyceraldehyde 3-phosphate + Orthophosphate + NAD+ <=> 3-Phospho-D-glyceroyl phosphate + NADH + H+ (R01061, EC 1.2.1.12). Catalysed by glyceraldehyde 3-phosphate dehydrogenase (phosphorylating): gap (LAJ19_06095).
Step 7: 3-Phospho-D-glyceroyl phosphate <=> 3-Phospho-D-glycerate. ATP + 3-Phospho-D-glycerate <=> ADP + 3-Phospho-D-glyceroyl phosphate (R01512, EC 2.7.2.3). Catalysed by phosphoglycerate kinase: LAJ19_06090.
Step 8: 3-Phospho-D-glycerate <=> 2-Phospho-D-glycerate. 2-Phospho-D-glycerate <=> 3-Phospho-D-glycerate (R01518, EC 5.4.2.11, 5.4.2.12). Catalysed by 2,3-bisphosphoglycerate-dependent phosphoglycerate mutase: LAJ19_05325, LAJ19_06200, LAJ19_18365; 2,3-bisphosphoglycerate-independent phosphoglycerate mutase: LAJ19_12035.
Step 9: 2-Phospho-D-glycerate <=> Phosphoenolpyruvate. 2-Phospho-D-glycerate <=> Phosphoenolpyruvate + H2O (R00658, EC 4.2.1.11). Catalysed by enolase 1/2/3: eno (LAJ19_13055).
Step 10: Phosphoenolpyruvate <=> Pyruvate. ATP + Pyruvate <=> ADP + Phosphoenolpyruvate (R00200, EC 2.7.1.40). Catalysed by pyruvate kinase: pyk (LAJ19_13060).

## Reaction sequence 6
Step 1: 5-Phospho-alpha-D-ribose 1-diphosphate <=> 1-(5-Phospho-D-ribosyl)-ATP. 1-(5-Phospho-D-ribosyl)-ATP + Diphosphate <=> ATP + 5-Phospho-alpha-D-ribose 1-diphosphate (R01071, EC 2.4.2.17). Catalysed by ATP phosphoribosyltransferase: hisG (LAJ19_04040); ATP phosphoribosyltransferase regulatory subunit: LAJ19_04045.
Step 2: 1-(5-Phospho-D-ribosyl)-ATP <=> Phosphoribosyl-AMP. 1-(5-Phospho-D-ribosyl)-ATP + H2O <=> Phosphoribosyl-AMP + Diphosphate (R04035, EC 3.6.1.31). Catalysed by phosphoribosyl-AMP cyclohydrolase / phosphoribosyl-ATP pyrophosphohydrolase: hisIE (LAJ19_10000).
Step 3: Phosphoribosyl-AMP <=> 5-(5-Phospho-D-ribosylaminoformimino)-1-(5-phosphoribosyl)-imidazole-4-carboxamide. Phosphoribosyl-AMP + H2O <=> 5-(5-Phospho-D-ribosylaminoformimino)-1-(5-phosphoribosyl)-imidazole-4-carboxamide (R04037, EC 3.5.4.19). Catalysed by phosphoribosyl-AMP cyclohydrolase / phosphoribosyl-ATP pyrophosphohydrolase: hisIE.
Step 4: 5-(5-Phospho-D-ribosylaminoformimino)-1-(5-phosphoribosyl)-imidazole-4-carboxamide <=> N-(5'-Phospho-D-1'-ribulosylformimino)-5-amino-1-(5''-phospho-D-ribosyl)-4-imidazolecarboxamide (R04640, EC 5.3.1.16). Catalysed by phosphoribosylformimino-5-aminoimidazole carboxamide ribotide isomerase: hisA (LAJ19_11050).
Step 5: N-(5'-Phospho-D-1'-ribulosylformimino)-5-amino-1-(5''-phospho-D-ribosyl)-4-imidazolecarboxamide <=> D-erythro-1-(Imidazol-4-yl)glycerol 3-phosphate. N-(5'-Phospho-D-1'-ribulosylformimino)-5-amino-1-(5''-phospho-D-ribosyl)-4-imidazolecarboxamide + L-Glutamine <=> D-erythro-1-(Imidazol-4-yl)glycerol 3-phosphate + 1-(5'-Phosphoribosyl)-5-amino-4-imidazolecarboxamide + L-Glutamate (R04558, EC 4.3.2.10). Catalysed by imidazole glycerol-phosphate synthase subunit HisF: hisF (LAJ19_09995); imidazole glycerol-phosphate synthase subunit HisH: hisH (LAJ19_09535).
Step 6: D-erythro-1-(Imidazol-4-yl)glycerol 3-phosphate <=> 3-(Imidazol-4-yl)-2-oxopropyl phosphate. D-erythro-1-(Imidazol-4-yl)glycerol 3-phosphate <=> 3-(Imidazol-4-yl)-2-oxopropyl phosphate + H2O (R03457, EC 4.2.1.19). Catalysed by imidazoleglycerol-phosphate dehydratase: hisB (LAJ19_09540).
Step 7: 3-(Imidazol-4-yl)-2-oxopropyl phosphate <=> L-Histidinol phosphate. L-Histidinol phosphate + 2-Oxoglutarate <=> 3-(Imidazol-4-yl)-2-oxopropyl phosphate + L-Glutamate (R03243, EC 2.6.1.9). Catalysed by histidinol-phosphate aminotransferase: LAJ19_01630, LAJ19_18980.
Step 8: L-Histidinol phosphate <=> L-Histidinol. L-Histidinol phosphate + H2O <=> L-Histidinol + Orthophosphate (R03013, EC 3.1.3.15). Catalysed by histidinol-phosphatase (PHP family): hisJ (LAJ19_03105), LAJ19_15070.
Step 9: L-Histidinol <=> L-Histidinal. L-Histidinol + NAD+ <=> L-Histidinal + NADH + H+ (R03012, EC 1.1.1.23). Catalysed by histidinol dehydrogenase: hisD (LAJ19_10410).
Step 10: L-Histidinal <=> L-Histidine. L-Histidinal + H2O + NAD+ <=> L-Histidine + NADH + H+ (R01163, EC 1.1.1.23). Catalysed by histidinol dehydrogenase: hisD.

## Reaction sequence 7
Step 1: Cob(II)yrinate a,c diamide <=> Adenosyl cobyrinate a,c diamide. 2 ATP + 2 Cob(II)yrinate a,c diamide + [Reduced NADPH---hemoprotein reductase] <=> 2 Triphosphate + 2 Adenosyl cobyrinate a,c diamide + [Oxidized NADPH---hemoprotein reductase] (R12184, EC 2.5.1.17). Catalysed by cob(I)alamin adenosyltransferase: LAJ19_05650; cob(I)alamin adenosyltransferase: cobO (LAJ19_18950).
Step 2: Adenosyl cobyrinate a,c diamide <=> Adenosyl cobyrinate hexaamide. Adenosyl cobyrinate a,c diamide + 4 L-Glutamine + 4 ATP + 4 H2O <=> Adenosyl cobyrinate hexaamide + 4 L-Glutamate + 4 Orthophosphate + 4 ADP (R05225, EC 6.3.5.10). Catalysed by adenosylcobyric acid synthase: LAJ19_18985.
Step 3: Adenosyl cobyrinate hexaamide <=> Adenosyl cobinamide. ATP + Adenosyl cobyrinate hexaamide + (R)-1-Aminopropan-2-ol <=> ADP + Orthophosphate + Adenosyl cobinamide (R07302, EC 6.3.1.10). Catalysed by adenosylcobinamide-phosphate synthase: cbiB (LAJ19_18975).
Step 4: Adenosyl cobinamide <=> Adenosyl cobinamide phosphate. Adenosyl cobinamide + ATP <=> Adenosyl cobinamide phosphate + ADP (R05221, EC 2.7.1.156). Catalysed by adenosylcobinamide kinase / adenosylcobinamide-phosphate guanylyltransferase: cobU (LAJ19_18990). Alternatively: Adenosyl cobinamide + GTP <=> Adenosyl cobinamide phosphate + GDP (R06558, EC 2.7.1.156). Catalysed by adenosylcobinamide kinase / adenosylcobinamide-phosphate guanylyltransferase: cobU.
Alternative to steps 3-4: Adenosyl cobyrinate hexaamide <=> Adenosyl cobinamide phosphate. Adenosyl cobyrinate hexaamide + D-1-Aminopropan-2-ol O-phosphate + ATP <=> Adenosyl cobinamide phosphate + ADP + Orthophosphate (R06529, EC 6.3.1.10). Catalysed by adenosylcobinamide-phosphate synthase: cbiB.
Step 5: Adenosyl cobinamide phosphate <=> Adenosine-GDP-cobinamide. Adenosyl cobinamide phosphate + GTP <=> Adenosine-GDP-cobinamide + Diphosphate (R05222, EC 2.7.7.62). Catalysed by adenosylcobinamide kinase / adenosylcobinamide-phosphate guanylyltransferase: cobU.
Step 6: New starting compound: Dimethylbenzimidazole <=> N1-(5-Phospho-alpha-D-ribosyl)-5,6-dimethylbenzimidazole. Nicotinate D-ribonucleotide + Dimethylbenzimidazole <=> Nicotinate + N1-(5-Phospho-alpha-D-ribosyl)-5,6-dimethylbenzimidazole + H+ (R04148, EC 2.4.2.21). Catalysed by nicotinate-nucleotide--dimethylbenzimidazole phosphoribosyltransferase: cobT (LAJ19_13255).
Step 7: N1-(5-Phospho-alpha-D-ribosyl)-5,6-dimethylbenzimidazole <=> alpha-Ribazole. N1-(5-Phospho-alpha-D-ribosyl)-5,6-dimethylbenzimidazole + H2O <=> alpha-Ribazole + Orthophosphate (R04594, EC 3.1.3.73). Catalysed by alpha-ribazole phosphatase: LAJ19_10215.
Step 8: Adenosine-GDP-cobinamide + alpha-Ribazole <=> Cobamide coenzyme. Cobamide coenzyme + GMP <=> Adenosine-GDP-cobinamide + alpha-Ribazole (R05223, EC 2.7.8.26). Catalysed by adenosylcobinamide-GDP ribazoletransferase: LAJ19_13265.

## Reaction sequence 8
Step 1: D-Glyceraldehyde 3-phosphate + Pyruvate <=> 1-Deoxy-D-xylulose 5-phosphate. Pyruvate + D-Glyceraldehyde 3-phosphate <=> 1-Deoxy-D-xylulose 5-phosphate + CO2 (R05636, EC 2.2.1.7). Catalysed by 1-deoxy-D-xylulose-5-phosphate synthase: dxs (LAJ19_03440).
Step 2: 1-Deoxy-D-xylulose 5-phosphate <=> 2-C-Methyl-D-erythritol 4-phosphate. 2-C-Methyl-D-erythritol 4-phosphate + NADP+ <=> 1-Deoxy-D-xylulose 5-phosphate + NADPH + H+ (R05688, EC 1.1.1.267). Catalysed by 1-deoxy-D-xylulose-5-phosphate reductoisomerase: dxr (LAJ19_07815).
Step 3: 2-C-Methyl-D-erythritol 4-phosphate <=> 4-(Cytidine 5'-diphospho)-2-C-methyl-D-erythritol. 2-C-Methyl-D-erythritol 4-phosphate + CTP <=> 4-(Cytidine 5'-diphospho)-2-C-methyl-D-erythritol + Diphosphate (R05633, EC 2.7.7.60). Catalysed by 2-C-methyl-D-erythritol 4-phosphate cytidylyltransferase: ispD (LAJ19_12690).

This pathway is Metabolic pathways - Deinococcus taeanensis.
KEGG pathway dtae01100
Class: Pathway map
